Pathway: Bacterial secretion system - Microbacterium sp. che218
KEGG pathway micm03070
Organism: Microbacterium sp. che218 (Prokaryotes > Bacteria > Actinomycetota > Microbacterium)
Projected from a reference pathway through KEGG orthologs, so not all of it need apply to this organism.
Only part of this genome's gene assignments is listed here.
Class: Environmental Information Processing > Membrane transport

[Genes]
secA (CHE218_12110): preprotein translocase subunit SecA [K03070; EC 7.4.2.8]
secE (CHE218_29150): preprotein translocase subunit SecE [K03073]
secF (CHE218_05700): preprotein translocase subunit SecF [K03074]
secG (CHE218_07430): preprotein translocase subunit SecG [K03075]
secY (CHE218_15790): preprotein translocase subunit SecY [K03076]
ffh (CHE218_02810): signal recognition particle subunit SRP54 [K03106; EC 3.6.5.4]
tatC_1 (CHE218_06600): sec-independent protein translocase protein TatC [K03118]
tatC_2 (CHE218_07750): sec-independent protein translocase protein TatC [K03118]
tatC_3 (CHE218_15250): sec-independent protein translocase protein TatC [K03118]
